A KEGG organism pathway
Organism: Bdellovibrio sp. ZAP7 (Prokaryotes > Bacteria > Bdellovibrionota > Bdellovibrio)
Projected from a reference pathway through KEGG orthologs, so not all of it need apply to this organism.

[Reaction sequence 1]
1. D-Glucose 1-phosphate => dTDP-glucose. dTTP + D-Glucose 1-phosphate <=> Diphosphate + dTDP-glucose (R02328, EC 2.7.7.24). Catalysed by glucose-1-phosphate thymidylyltransferase: rfbA (DOM22_09255).
2. dTDP-glucose => dTDP-4-oxo-6-deoxy-D-glucose. dTDP-glucose <=> dTDP-4-oxo-6-deoxy-D-glucose + H2O (R06513, EC 4.2.1.46). Catalysed by dTDP-glucose 4,6-dehydratase: rfbB (DOM22_09250).
3. dTDP-4-oxo-6-deoxy-D-glucose => dTDP-4-amino-4,6-dideoxy-D-galactose. dTDP-4-amino-4,6-dideoxy-D-galactose + 2-Oxoglutarate <=> dTDP-4-oxo-6-deoxy-D-glucose + L-Glutamate (R04438, EC 2.6.1.59). Catalysed by dTDP-4-amino-4,6-dideoxygalactose transaminase: DOM22_11085.
4. dTDP-4-amino-4,6-dideoxy-D-galactose => dTDP-4-acetamido-4,6-dideoxy-alpha-D-galactose. Acetyl-CoA + dTDP-4-amino-4,6-dideoxy-D-galactose <=> CoA + dTDP-4-acetamido-4,6-dideoxy-alpha-D-galactose (R10142, EC 2.3.1.210). Catalysed by dTDP-4-amino-4,6-dideoxy-D-galactose acyltransferase: DOM22_09310.

[Further reactions]
  CDP-glucose => CDP-4-dehydro-6-deoxy-D-glucose. CDP-glucose <=> CDP-4-dehydro-6-deoxy-D-glucose + H2O (R02426, EC 4.2.1.45). Catalysed by CDP-glucose 4,6-dehydratase: DOM22_09225.
  UDP-2-acetamido-2-deoxy-alpha-D-ribo-hex-3-uluronate => UDP-2-acetamido-3-amino-2,3-dideoxy-alpha-D-glucuronate. UDP-2-acetamido-2-deoxy-alpha-D-ribo-hex-3-uluronate + L-Glutamate <=> UDP-2-acetamido-3-amino-2,3-dideoxy-alpha-D-glucuronate + 2-Oxoglutarate (R10141, EC 2.6.1.98). Catalysed by UDP-2-acetamido-2-deoxy-ribo-hexuluronate aminotransferase: DOM22_04345.
  dTDP-4-dehydro-beta-L-rhamnose => dTDP-L-rhamnose. dTDP-L-rhamnose + NADP+ <=> dTDP-4-dehydro-beta-L-rhamnose + NADPH + H+ (R02777, EC 1.1.1.133). Catalysed by dTDP-4-dehydrorhamnose reductase: DOM22_09375.
  GDP-4-dehydro-6-deoxy-D-mannose => GDP-L-fucose. GDP-L-fucose + NADP+ <=> GDP-4-dehydro-6-deoxy-D-mannose + NADPH + H+ (R05692, EC 1.1.1.271). Catalysed by GDP-L-fucose synthase: DOM22_19030.
  UDP-N-acetyl-alpha-D-glucosamine <=> UDP-N-acetyl-D-mannosamine (R00420, EC 5.1.3.14). Catalysed by UDP-N-acetylglucosamine 2-epimerase (non-hydrolysing): DOM22_09385, DOM22_18720.
  D-Mannose 1-phosphate <=> GDP-mannose. GTP + D-Mannose 1-phosphate <=> Diphosphate + GDP-mannose (R00885, EC 2.7.7.13). Catalysed by mannose-1-phosphate guanylyltransferase / mannose-6-phosphate isomerase: DOM22_04145.
  D-Glucose 1-phosphate <=> UDP-glucose. UTP + D-Glucose 1-phosphate <=> Diphosphate + UDP-glucose (R00289, EC 2.7.7.9). Catalysed by UTP--glucose-1-phosphate uridylyltransferase: galU (DOM22_19420).
  N-Acetyl-alpha-D-glucosamine 1-phosphate => UDP-N-acetyl-alpha-D-glucosamine. UTP + N-Acetyl-alpha-D-glucosamine 1-phosphate <=> Diphosphate + UDP-N-acetyl-alpha-D-glucosamine (R00416, EC 2.7.7.23). Catalysed by bifunctional UDP-N-acetylglucosamine pyrophosphorylase / glucosamine-1-phosphate N-acetyltransferase: glmU (DOM22_17755).

[Other genes on the map]
  DOM22_00530: dehydrogenase [K01784; EC 5.1.3.2]
  DOM22_09420: phosphomannomutase [K01840; EC 5.4.2.8]

The pathway described above: O-Antigen nucleotide sugar biosynthesis - Bdellovibrio sp. ZAP7
KEGG pathway bdz00541
Class: Metabolism > Glycan biosynthesis and metabolism

[Modules complete in this genome]
  CMP-KDO biosynthesis, ribulose-5P => CMP-KDO (M00063)
  dTDP-D-Fuc4NAc biosynthesis, Glc-1P => dTDP-D-Fuc4NAc (M01025)
